One subsystem of SRR9220016.asm1 (Gibbons-Lab/2021_microbiome_course_data), a genome-scale metabolic model of an organism or community that the file does not name: 3 reactions and 4 genes.
The model file names no subsystems; reactions are grouped by the subsystem or pathway that their identifiers have in BiGG, VMH, KEGG or MetaCyc, so a group may be only a fragment of its pathway.

reaction | equation | compartment | EC | gene rule | PMID
6 aminopenicillanic acid transport via outer membrane porin | 6 Aminopenicillanic acid [extracellular space] ⇌ 6 Aminopenicillanic acid [periplasm] | several | - | k141_112_16 or k141_13_63 or k141_58_37 or k141_95_62 | -
Penicillin Amidase | H2O + Penicillin G C16H18N2O4S ⇌ 6 Aminopenicillanic acid + Phenylacetic acid | periplasm | 3.5.1.11 | - | -
Penicillin transport via outer membrane porin | Penicillin G C16H18N2O4S [extracellular space] ⇌ Penicillin G C16H18N2O4S [periplasm] | several | - | k141_112_16 or k141_13_63 or k141_58_37 or k141_95_62 | -

Subsystem: penicillin breakdown